# De Novo Triacylglycerol Biosynthesis TG(18:0/18:3(9Z,12Z,15Z)/20:3(5Z,8Z,11Z)) (SMP0065912, PW066922)

Organism: Mus musculus
Category: Metabolic

## Description
A triglyceride (TG, triacylglycerol, TAG, or triacylglyceride) is an ester derived from glycerol and three fatty acids. Triglycerides are the main constituents of body fat in humans and other animals, as well as vegetable fat. They are also present in the blood to enable the bidirectional transference of adipose fat and blood glucose from the liver, and are a major component of human skin oils (Wikipedia). De novo biosynthesis of triglycerides is also known as the phosphatidic acid pathway, and it is mainly associated with the liver and adipose tissue. All membrane-localized enzymes are coloured dark green in the image. First, dihydroxyacetone phosphate (or glycerone phosphate) from glycolysis is used by the cytosolic enzyme glycerol-3-phosphate dehydrogenase [NAD(+)] to synthesize sn-glycerol 3-phosphate. Second, the mitochondrial outer membrane enzyme glycerol-3-phosphate acyltransferase esterifies an acyl-group to the sn-1 position of sn-glycerol 3-phosphate to form 1-acyl-sn-glycerol 3-phosphate (lysophosphatidic acid or LPA). The next three steps are localized to the endoplasmic reticulum membrane. The enzyme 1-acyl-sn-glycerol-3-phosphate acyltransferase converts LPA into phosphatidic acid (1,2-diacyl-sn-glycerol 3-phosphate) by esterifying an acyl-group to the sn-2 position of the glycerol backbone. Next, magnesium-dependent phosphatidate phosphatase catalyzes the conversion of phosphatidic acid into diacylglycerol. Last, the enzyme diacylglycerol O-acyltransferase synthesizes triacylglycerol from diacylglycerol and a fatty acyl-CoA.

## Proteins
Diacylglycerol O-acyltransferase 1 (Dgat1, Q9Z2A7); Glycerol-3-phosphate acyltransferase 1, mitochondrial (Gpam, Q61586); Phosphatidate phosphatase LPIN1 (Lpin1, Q91ZP3); 1-acyl-sn-glycerol-3-phosphate acyltransferase beta (Agpat2, Q8K3K7); Glycerol-3-phosphate dehydrogenase [NAD(+)], cytoplasmic (Gpd1, P13707)

## Metabolites
Coenzyme A; DG(18:0/18:3(9Z,12Z,15Z)/0:0); Dihydroxyacetone phosphate; Glycerol 3-phosphate; Hydrogen Ion; LPA(18:0/0:0); Meadoyl-CoA; NAD; NADH; PA(18:0/18:3(9Z,12Z,15Z)); Phosphate; Stearoyl-CoA; TG(18:0/18:3(9Z,12Z,15Z)/20:3(5Z,8Z,11Z)); Water; alpha-Linolenoyl-CoA

## Steps
1. NADH + Dihydroxyacetone phosphate + Hydrogen Ion => NAD + Glycerol 3-phosphate; enzyme: Glycerol-3-phosphate dehydrogenase [NAD(+)], cytoplasmic (Gpd1)
2. Stearoyl-CoA + Glycerol 3-phosphate => Coenzyme A + LPA(18:0/0:0); enzyme: Glycerol-3-phosphate acyltransferase 1, mitochondrial (Gpam)
3. Transport: LPA(18:0/0:0) [Mitochondrial Outer Membrane] => LPA(18:0/0:0) [Endoplasmic Reticulum Membrane]
4. LPA(18:0/0:0) + alpha-Linolenoyl-CoA => Coenzyme A + PA(18:0/18:3(9Z,12Z,15Z)); enzyme: 1-acyl-sn-glycerol-3-phosphate acyltransferase beta (Agpat2)
5. PA(18:0/18:3(9Z,12Z,15Z)) + Water => DG(18:0/18:3(9Z,12Z,15Z)/0:0) + Phosphate; enzyme: Phosphatidate phosphatase LPIN1 (Lpin1)
6. DG(18:0/18:3(9Z,12Z,15Z)/0:0) + Meadoyl-CoA => Coenzyme A + TG(18:0/18:3(9Z,12Z,15Z)/20:3(5Z,8Z,11Z)); enzyme: Diacylglycerol O-acyltransferase 1 (Dgat1)

## Linked pathways
Glycolysis via Dihydroxyacetone phosphate